NAD and NADP cofactor biosynthesis global in Salmonella enterica subsp. enterica serovar Typhimurium str. LT2
Subsystem of Salmonella_typhimurium_LT2_SEED_model (yw595/SEED), a genome-scale metabolic model of Salmonella enterica subsp. enterica serovar Typhimurium str. LT2. It holds 12 reactions and 14 genes.

1. ADPribose ribophosphohydrolase (rxn00775), EC 3.6.1.13
   H2O + ADPribose → AMP + ribose-5-phosphate  (cytosol)
   Genes: peg.3076

2. Nicotinamide amidohydrolase (rxn00938), EC 3.5.1.19, 3.5.1.4
   H2O + Nicotinamide → NH3 + Niacin  (cytosol)
   Genes: peg.1251

3. Nicotinate D-ribonucleotide:pyrophosphate phosphoribosyltransferase (rxn01265), EC 2.4.2.11
   PPi + Nicotinate ribonucleotide ⇌ H+ + PRPP + Niacin  (cytosol)
   Genes: peg.969

4. Nicotinate-nucleotide:pyrophosphate phosphoribosyltransferase (rxn02402), EC 2.4.2.19
   2 H+ + PRPP + Quinolinate → CO2 + PPi + Nicotinate ribonucleotide  (cytosol)
   Genes: peg.143

5. ATP:nicotinamide-nucleotide adenylyltransferase (rxn02155), EC 2.7.7.18
   ATP + Nicotinate ribonucleotide ⇌ PPi + Deamido-NAD  (cytosol)
   Genes: peg.625

6. Deamino-NAD+:ammonia ligase (AMP-forming) (rxn00138), EC 6.3.1.5, 6.3.5.1
   ATP + NH3 + Deamido-NAD → NAD + PPi + AMP  (cytosol)
   Genes: peg.1268

7. L-aspartate oxidase (rxn00338), EC 1.4.3.16
   O2 + L-Aspartate → H2O2 + H+ + Iminoaspartate  (cytosol)
   Genes: peg.2555

8. quinolinate synthase (rxn02988), EC 2.5.1.72
   Glycerone-phosphate + Iminoaspartate → 2 H2O + Phosphate + H+ + Quinolinate  (cytosol)
   Genes: peg.724

9. ATP:NAD+ 2'-phosphotransferase (rxn00077), EC 2.7.1.23
   ATP + NAD ⇌ NADP + ADP  (cytosol)
   Genes: peg.2591

10. ATP:nicotinamide-nucleotide adenylyltransferase (rxn00105), EC 2.7.7.18
   ATP + Nicotinamide ribonucleotide ⇌ NAD + PPi  (cytosol)
   Genes: (peg.4405) or (peg.625)

11. ATP:N-ribosylnicotinamide 5'-phosphotransferase (rxn01671), EC 2.7.1.22
   ATP + N-Ribosylnicotinamide ⇌ ADP + Nicotinamide ribonucleotide  (cytosol)
   Genes: peg.4405

12. Nicotinamide ribonucleotide phosphohydrolase (rxn01670), EC 3.1.3.5
   H2O + Nicotinamide ribonucleotide → Phosphate + H+ + N-Ribosylnicotinamide  (cytosol)
   Genes: (peg.34) or (peg.3958) or (peg.4087) or (peg.479)